A KEGG organism pathway
Organism: Riemerella anatipestifer CH3 (Prokaryotes > Bacteria > Bacteroidota > Riemerella) (part 4 of 5)
Genes are placed on KEGG's reference pathway by orthology. The organism may not use every step.

[Further reactions]
2-trans,6-trans-Farnesal <=> Farnesoic acid. 2-trans,6-trans-Farnesal + NAD+ + H2O <=> Farnesoic acid + NADH + H+ (R08146, EC 1.2.1.3). Catalysed by aldehyde dehydrogenase (NAD+): M949_1319.
L-Glutamine <=> Carbamoyl phosphate. 2 ATP + L-Glutamine + HCO3- + H2O <=> 2 ADP + Orthophosphate + L-Glutamate + Carbamoyl phosphate (R00575, EC 6.3.5.5). Catalysed by carbamoyl-phosphate synthase large subunit: M949_1997; carbamoyl-phosphate synthase small subunit: M949_1995.
Carbamoyl phosphate <=> N-Carbamoyl-L-aspartate. Carbamoyl phosphate + L-Aspartate <=> Orthophosphate + N-Carbamoyl-L-aspartate (R01397, EC 2.1.3.2). Catalysed by aspartate carbamoyltransferase catalytic subunit: M949_1994.
N-Carbamoyl-L-aspartate <=> (S)-Dihydroorotate. (S)-Dihydroorotate + H2O <=> N-Carbamoyl-L-aspartate (R01993, EC 3.5.2.3). Catalysed by dihydroorotase: M949_1476.
(S)-Dihydroorotate <=> Orotate. (S)-Dihydroorotate + Quinone <=> Orotate + Hydroquinone (R01868, EC 1.3.5.2). Catalysed by dihydroorotate dehydrogenase: M949_0808.
Orotate + 5-Phospho-alpha-D-ribose 1-diphosphate <=> Orotidine 5'-phosphate. Orotidine 5'-phosphate + Diphosphate <=> Orotate + 5-Phospho-alpha-D-ribose 1-diphosphate (R01870, EC 2.4.2.10). Catalysed by uridine monophosphate synthetase: M949_0095.
Orotidine 5'-phosphate <=> UMP. Orotidine 5'-phosphate <=> UMP + CO2 (R00965, EC 4.1.1.23). Catalysed by uridine monophosphate synthetase: M949_0095.
5-Hydroxyisourate <=> 5-Hydroxy-2-oxo-4-ureido-2,5-dihydro-1H-imidazole-5-carboxylate. 5-Hydroxyisourate + H2O <=> 5-Hydroxy-2-oxo-4-ureido-2,5-dihydro-1H-imidazole-5-carboxylate (R06601, EC 3.5.2.17). Catalysed by 5-hydroxyisourate hydrolase: M949_1210, M949_2086, M949_2089.
ADP-glucose <=> Amylose. ADP-glucose + Amylose <=> ADP + Amylose (R02421, EC 2.4.1.21). Catalysed by starch synthase: M949_0662.
S-Adenosyl-L-homocysteine <=> S-Ribosyl-L-homocysteine. S-Adenosyl-L-homocysteine + H2O <=> S-Ribosyl-L-homocysteine + Adenine (R00194, EC 3.2.2.9). Catalysed by adenosylhomocysteine nucleosidase: M949_0631.
7,8-Dihydroneopterin 3'-triphosphate <=> 6-Pyruvoyltetrahydropterin. 7,8-Dihydroneopterin 3'-triphosphate <=> 6-Pyruvoyltetrahydropterin + Triphosphate (R04286, EC 4.2.3.12). Catalysed by 6-pyruvoyltetrahydropterin/6-carboxytetrahydropterin synthase: M949_1505.
Ammonia <=> L-Glutamine. ATP + L-Glutamate + Ammonia <=> ADP + Orthophosphate + L-Glutamine (R00253, EC 6.3.1.2). Catalysed by glutamine synthetase: M949_1068.
(2R)-3-Sulfolactate <=> 3-Sulfopyruvate. (2R)-3-Sulfolactate + NAD+ <=> 3-Sulfopyruvate + NADH + H+ (R07136, EC 1.1.1.37). Catalysed by malate dehydrogenase: M949_1734.
1-Dephospho-KDO2-lipid A <=> 1-PEtN-KDO2-lipid A. Phosphatidylethanolamine + 1-Dephospho-KDO2-lipid A <=> Diacylglycerol + 1-PEtN-KDO2-lipid A (R12202, EC 2.7.8.43). Catalysed by lipid A ethanolaminephosphotransferase: M949_0382.
L-Serine <=> Pyruvate. L-Serine <=> Pyruvate + Ammonia (R00220, EC 4.3.1.17). Catalysed by L-serine dehydratase: M949_0607.
3-Aminopropanal <=> beta-Alanine. 3-Aminopropanal + NAD+ + H2O <=> beta-Alanine + NADH + H+ (R00904, EC 1.2.1.3). Catalysed by aldehyde dehydrogenase (NAD+): M949_1319.
8-Amino-7-(carboxyamino)nonanoate <=> Dethiobiotin. 8-Amino-7-(carboxyamino)nonanoate + ATP <=> Dethiobiotin + ADP + Orthophosphate (R12934, EC 6.3.3.3). Catalysed by dethiobiotin synthetase: M949_0488.
Decaprenol phosphate + UDP-N-acetyl-D-glucosamine <=> GlcNAc-pyrophosphoryldecaprenol. UDP-N-acetyl-D-glucosamine + Decaprenol phosphate <=> UMP + GlcNAc-pyrophosphoryldecaprenol (R12075, EC 2.7.8.35). Catalysed by UDP-GlcNAc:undecaprenyl-phosphate/decaprenyl-phosphate GlcNAc-1-phosphate transferase: M949_1116.
N4-Acetylaminobutanal <=> 4-Acetamidobutanoate. N4-Acetylaminobutanal + NAD+ + H2O <=> 4-Acetamidobutanoate + NADH + H+ (R05050, EC 1.2.1.3). Catalysed by aldehyde dehydrogenase (NAD+): M949_1319.
(S)-Malate <=> Pyruvate + CO2. (S)-Malate + NADP+ <=> Pyruvate + CO2 + NADPH + H+ (R00216, EC 1.1.1.40). Catalysed by malate dehydrogenase (oxaloacetate-decarboxylating)(NADP+): M949_0847.
Sulfite <=> Hydrogen sulfide. Hydrogen sulfide + 3 NADP+ + 3 H2O <=> Sulfite + 3 NADPH + 3 H+ (R00858, EC 1.8.1.2). Catalysed by sulfite reductase (NADPH) flavoprotein alpha-component: M949_0613.
UDP-alpha-D-galactose <=> UDP-glucose. UDP-glucose <=> UDP-alpha-D-galactose (R00291, EC 5.1.3.2). Catalysed by UDP-glucose 4-epimerase: M949_2071.
1-Acyl-sn-glycerol 3-phosphate <=> Phosphatidate. Phosphatidate + CoA <=> 1-Acyl-sn-glycerol 3-phosphate + Acyl-CoA (R02241, EC 2.3.1.51). Catalysed by 1-acyl-sn-glycerol-3-phosphate acyltransferase: M949_0855.
2,5-Dioxopentanoate <=> 2-Oxoglutarate. 2,5-Dioxopentanoate + NADP+ + H2O <=> 2-Oxoglutarate + NADPH + H+ (R00264, EC 1.2.1.3). Catalysed by aldehyde dehydrogenase (NAD+): M949_1319.
L-Ornithine <=> L-Glutamate 5-semialdehyde. L-Ornithine + 2-Oxoglutarate <=> L-Glutamate 5-semialdehyde + L-Glutamate (R00667, EC 2.6.1.13). Catalysed by ornithine--oxo-acid transaminase: M949_1357.
Prephenate <=> 3-(4-Hydroxyphenyl)pyruvate. Prephenate + NAD+ <=> 3-(4-Hydroxyphenyl)pyruvate + CO2 + NADH + H+ (R01728, EC 1.3.1.12). Catalysed by prephenate dehydrogenase: M949_0389.
Succinate semialdehyde <=> Succinate. Succinate semialdehyde + NAD+ + H2O <=> Succinate + NADH + H+ (R00713, EC 1.2.1.16). Catalysed by succinate-semialdehyde dehydrogenase / glutarate-semialdehyde dehydrogenase: M949_1383.
Succinate semialdehyde <=> Succinate. Succinate semialdehyde + NADP+ + H2O <=> Succinate + NADPH + H+ (R00714, EC 1.2.1.16, 1.2.1.79). Catalysed by succinate-semialdehyde dehydrogenase / glutarate-semialdehyde dehydrogenase: M949_1383.
alpha-D-Glucose 6-phosphate <=> D-Glucose 1-phosphate. D-Glucose 1-phosphate <=> alpha-D-Glucose 6-phosphate (R00959, EC 5.4.2.2). Catalysed by phosphoglucomutase: M949_1678.
L-Arogenate <=> L-Phenylalanine. L-Arogenate <=> L-Phenylalanine + H2O + CO2 (R00691, EC 4.2.1.51). Catalysed by prephenate dehydratase: M949_2099.
Nitrite <=> Ammonia. Ammonia + 2 H2O + 6 Ferricytochrome c <=> Nitrite + 6 Ferrocytochrome c + 6 H+ (R05712, EC 1.7.2.2). Catalysed by nitrite reductase (cytochrome c-552): M949_1412; cytochrome c nitrite reductase small subunit: M949_1411.
D-Glucose 1-phosphate <=> D-Glucose 6-phosphate (R08639, EC 5.4.2.2). Catalysed by phosphoglucomutase: M949_1678.
Hexadecanoic acid <=> Palmitoyl-CoA. ATP + Hexadecanoic acid + CoA <=> AMP + Palmitoyl-CoA + Diphosphate (R01280, EC 6.2.1.3). Catalysed by long-chain-fatty-acid---CoA ligase: M949_1719, M949_2054.
Ubiquinone + NADH + H+ => Ubiquinol + NAD+. Ubiquinone + NADH + H+ + 4 H+ <=> Ubiquinol + NAD+ + 4 H+ (R11945, EC 7.1.1.2). Catalysed by NADH-quinone oxidoreductase subunit A: M949_1632; NADH-quinone oxidoreductase subunit B: M949_1633; NADH-quinone oxidoreductase subunit C: M949_1634; NADH-quinone oxidoreductase subunit D: M949_1635; NADH-quinone oxidoreductase subunit E: M949_1636; NADH-quinone oxidoreductase subunit F: M949_1637; NADH-quinone oxidoreductase subunit G: M949_1638; NADH-quinone oxidoreductase subunit H: M949_1639; NADH-quinone oxidoreductase subunit I: M949_1640; NADH-quinone oxidoreductase subunit J: M949_1641; NADH-quinone oxidoreductase subunit K: M949_1642; NADH-quinone oxidoreductase subunit L: M949_1643; NADH-quinone oxidoreductase subunit M: M949_1644.
D-Ribose 5-phosphate <=> 5-Phospho-alpha-D-ribose 1-diphosphate. ATP + D-Ribose 5-phosphate <=> AMP + 5-Phospho-alpha-D-ribose 1-diphosphate (R01049, EC 2.7.6.1). Catalysed by ribose-phosphate pyrophosphokinase: M949_1085.
2-Oxoadipate <=> Glutaryl-CoA. 2-Oxoadipate + CoA + NAD+ <=> Glutaryl-CoA + CO2 + NADH + H+ (R01933, EC 1.2.1.-). Catalysed by dihydrolipoyl dehydrogenase: M949_1696, M949_1966; 2-oxoglutarate dehydrogenase E2 component (dihydrolipoamide succinyltransferase): M949_2040, M949_2122.
Malonyl-[acyl-carrier protein] + Hexadecanoyl-[acp] <=> 3-Oxostearoyl-[acp]. Hexadecanoyl-[acp] + Malonyl-[acyl-carrier protein] <=> 3-Oxostearoyl-[acp] + Acyl-carrier protein + CO2 (R07762, EC 2.3.1.179). Catalysed by 3-oxoacyl-[acyl-carrier-protein] synthase II: M949_0490, M949_1379.
3-Oxostearoyl-[acp] <=> (3R)-3-Hydroxyoctadecanoyl-[acyl-carrier protein]. 3-Oxostearoyl-[acp] + NADPH + H+ <=> (3R)-3-Hydroxyoctadecanoyl-[acyl-carrier protein] + NADP+ (R07763, EC 1.1.1.100). Catalysed by 3-oxoacyl-[acyl-carrier protein] reductase: M949_0368, M949_1174.
(2E)-Octadecenoyl-[acp] <=> Octadecanoyl-[acyl-carrier protein]. (2E)-Octadecenoyl-[acp] + NADH + H+ <=> Octadecanoyl-[acyl-carrier protein] + NAD+ (R07765, EC 1.3.1.9). Catalysed by enoyl-[acyl-carrier protein] reductase I: M949_0277; enoyl-[acyl-carrier protein] reductase II: M949_1550.
CoA <=> Acyl-carrier protein. CoA + Apo-[acyl-carrier protein] <=> Adenosine 3',5'-bisphosphate + Acyl-carrier protein (R01625, EC 2.7.8.-). Catalysed by 4'-phosphopantetheinyl transferase: M949_1935.
Acetoacetyl-CoA <=> Acetoacetate. Succinyl-CoA + Acetoacetate <=> Succinate + Acetoacetyl-CoA (R00410, EC 2.8.3.5). Catalysed by 3-oxoacid CoA-transferase subunit A: M949_2124; 3-oxoacid CoA-transferase subunit B: M949_2123.
Acetoacetyl-CoA <=> (S)-3-Hydroxybutanoyl-CoA. (S)-3-Hydroxybutanoyl-CoA + NADP+ <=> Acetoacetyl-CoA + NADPH + H+ (R01976, EC 1.1.1.157). Catalysed by 3-hydroxybutyryl-CoA dehydrogenase: M949_0038.
Propanoyl-CoA <=> 2-Methylacetoacetyl-CoA. Propanoyl-CoA + Acetyl-CoA <=> CoA + 2-Methylacetoacetyl-CoA (R00927, EC 2.3.1.16). Catalysed by acetyl-CoA acyltransferase: M949_0272.
L-Glutamate <=> L-Glutamine. L-Glutamine + H2O <=> L-Glutamate + Ammonia (R00256, EC 6.3.5.5). Catalysed by carbamoyl-phosphate synthase large subunit: M949_1997; carbamoyl-phosphate synthase small subunit: M949_1995.
2-Oxoglutaramate <=> 2-Oxoglutarate. 2-Oxoglutaramate + H2O <=> 2-Oxoglutarate + Ammonia (R00269, EC 3.5.1.3). Catalysed by omega-amidase: M949_1092.
L-Glutamate <=> D-Glutamate (R00260, EC 5.1.1.3). Catalysed by glutamate racemase: M949_1731.
L-Glutamate <=> (S)-1-Pyrroline-5-carboxylate. (S)-1-Pyrroline-5-carboxylate + NAD+ + 2 H2O <=> L-Glutamate + NADH + H+ (R00707, EC 1.2.1.88). Catalysed by 1-pyrroline-5-carboxylate dehydrogenase: M949_1659.
(4R)-4-Hydroxy-2-oxoglutarate <=> L-erythro-4-Hydroxyglutamate. L-erythro-4-Hydroxyglutamate + 2-Oxoglutarate <=> (4R)-4-Hydroxy-2-oxoglutarate + L-Glutamate (R05052, EC 2.6.1.1). Catalysed by aspartate aminotransferase: M949_0225, M949_1222, M949_1679.
L-erythro-4-Hydroxyglutamate <=> L-1-Pyrroline-3-hydroxy-5-carboxylate. L-1-Pyrroline-3-hydroxy-5-carboxylate + NAD+ + 2 H2O <=> L-erythro-4-Hydroxyglutamate + NADH + H+ (R04444, EC 1.2.1.88). Catalysed by 1-pyrroline-5-carboxylate dehydrogenase: M949_1659.
L-erythro-4-Hydroxyglutamate <=> L-1-Pyrroline-3-hydroxy-5-carboxylate. L-1-Pyrroline-3-hydroxy-5-carboxylate + NADP+ + 2 H2O <=> L-erythro-4-Hydroxyglutamate + NADPH + H+ (R04445, EC 1.2.1.88). Catalysed by 1-pyrroline-5-carboxylate dehydrogenase: M949_1659.
L-erythro-4-Hydroxyglutamate <=> L-4-Hydroxyglutamate semialdehyde. L-erythro-4-Hydroxyglutamate + NADH + H+ <=> L-4-Hydroxyglutamate semialdehyde + NAD+ + H2O (R05051, EC 1.2.1.88). Catalysed by 1-pyrroline-5-carboxylate dehydrogenase: M949_1659.
Glycine <=> L-2-Amino-3-oxobutanoic acid. Acetyl-CoA + Glycine <=> CoA + L-2-Amino-3-oxobutanoic acid (R00371, EC 2.3.1.29). Catalysed by glycine C-acetyltransferase: M949_1942, M949_1972.
Acetate <=> Acetyl adenylate. ATP + Acetate <=> Diphosphate + Acetyl adenylate (R00316, EC 6.2.1.1). Catalysed by acetyl-CoA synthetase: M949_2145.
Acetyl adenylate <=> Acetyl-CoA. Acetyl adenylate + CoA <=> AMP + Acetyl-CoA (R00236, EC 6.2.1.1). Catalysed by acetyl-CoA synthetase: M949_2145.
Acetaldehyde <=> Acetate. Acetaldehyde + NAD+ + H2O <=> Acetate + NADH + H+ (R00710, EC 1.2.1.3). Catalysed by aldehyde dehydrogenase (NAD+): M949_1319.
alpha-D-Ribose 1,2-cyclic phosphate 5-phosphate <=> D-Ribose 1,5-bisphosphate. alpha-D-Ribose 1,2-cyclic phosphate 5-phosphate + H2O <=> D-Ribose 1,5-bisphosphate (R10205, EC 3.1.4.55). Catalysed by phosphoribosyl 1,2-cyclic phosphate phosphodiesterase: M949_0568.
(R)-Lactate <=> Methylglyoxal. (R)-Lactate <=> Methylglyoxal + H2O (R09796, EC 4.2.1.130). Catalysed by D-lactate dehydratase / protein deglycase: M949_1586.
Pyruvate <=> Acetyl-CoA. Pyruvate + CoA + NAD+ <=> Acetyl-CoA + CO2 + NADH + H+ (R00209, EC 1.2.1.104). Catalysed by pyruvate dehydrogenase E1 component subunit alpha: M949_0542; pyruvate dehydrogenase E1 component subunit beta: M949_1779; dihydrolipoyl dehydrogenase: M949_1696, M949_1966; pyruvate dehydrogenase E2 component (dihydrolipoyllysine-residue acetyltransferase): M949_0543.
L-Cysteate <=> 3-Sulfopyruvate. L-Cysteate + 2-Oxoglutarate <=> 3-Sulfopyruvate + L-Glutamate (R02433, EC 2.6.1.1). Catalysed by aspartate aminotransferase: M949_0225, M949_1222, M949_1679.
D-Alanine <=> D-Alanyl-D-alanine. ATP + 2 D-Alanine <=> ADP + Orthophosphate + D-Alanyl-D-alanine (R01150, EC 6.3.2.4). Catalysed by D-alanine-D-alanine ligase: M949_0735.
Pyruvate <=> Mercaptopyruvate. Mercaptopyruvate + Thioredoxin <=> Hydrogen sulfide + Pyruvate + Thioredoxin disulfide (R03105, EC 2.8.1.2). Catalysed by thiosulfate/3-mercaptopyruvate sulfurtransferase: M949_1056.
3-Sulfinylpyruvate <=> 3-Sulfino-L-alanine. 3-Sulfino-L-alanine + 2-Oxoglutarate <=> 3-Sulfinylpyruvate + L-Glutamate (R02619, EC 2.6.1.1). Catalysed by aspartate aminotransferase: M949_0225, M949_1222, M949_1679.
L-Cysteine + [Enzyme]-cysteine <=> [Enzyme]-S-sulfanylcysteine. [Enzyme]-cysteine + L-Cysteine <=> [Enzyme]-S-sulfanylcysteine + L-Alanine (R07460, EC 2.8.1.7). Catalysed by cysteine desulfurase: M949_1962.
Mercaptopyruvate <=> L-Cysteine. L-Cysteine + 2-Oxoglutarate <=> Mercaptopyruvate + Glutamate (R00896, EC 2.6.1.1). Catalysed by aspartate aminotransferase: M949_0225, M949_1222, M949_1679.
Methylglyoxal <=> Hydroxyacetone. Methylglyoxal + NADPH + H+ <=> Hydroxyacetone + NADP+ (R02528, EC 1.1.1.-). Catalysed by NADP-dependent alcohol dehydrogenase: M949_2056.
Phosphoenolpyruvate <=> Pyruvate. Nucleoside triphosphate + Pyruvate <=> NDP + Phosphoenolpyruvate (R02320, EC 2.7.1.40). Catalysed by pyruvate kinase: M949_1382.
2-Oxoglutarate <=> Succinyl-CoA. 2-Oxoglutarate + CoA + NAD+ <=> Succinyl-CoA + CO2 + NADH + H+ (R08549, EC 1.2.1.105). Catalysed by 2-oxoglutarate dehydrogenase E1 component: M949_2039; dihydrolipoyl dehydrogenase: M949_1696, M949_1966; 2-oxoglutarate dehydrogenase E2 component (dihydrolipoamide succinyltransferase): M949_2040, M949_2122.
2-Hydroxy-2,4-pentadienoate <=> 2-Hydroxy-6-oxonona-2,4-diene-1,9-dioate. 2-Hydroxy-2,4-pentadienoate + Succinate <=> 2-Hydroxy-6-oxonona-2,4-diene-1,9-dioate + H2O (R02603, EC 3.7.1.14). Catalysed by 2-hydroxy-6-oxonona-2,4-dienedioate hydrolase: M949_1305.
(S)-Methylmalonate semialdehyde <=> Methylmalonate. (S)-Methylmalonate semialdehyde + NAD+ + H2O <=> Methylmalonate + NADH + H+ (R03869, EC 1.2.1.3). Catalysed by aldehyde dehydrogenase (NAD+): M949_1319.
Phenylpyruvate <=> 2-Hydroxyphenylacetate. Phenylpyruvate + Oxygen <=> 2-Hydroxyphenylacetate + CO2 (R01372, EC 1.13.11.27). Catalysed by 4-hydroxyphenylpyruvate dioxygenase: M949_1700.
L-Phenylalanine <=> 2-Phenylacetamide. L-Phenylalanine + Oxygen <=> 2-Phenylacetamide + CO2 (R00698, EC 1.11.1.21). Catalysed by catalase-peroxidase: M949_0945.
4-Coumaryl alcohol <=> p-Hydroxyphenyl lignin (R04007, EC 1.11.1.21). Catalysed by catalase-peroxidase: M949_0945.
Coniferyl alcohol <=> Guaiacyl lignin (R02596, EC 1.11.1.21). Catalysed by catalase-peroxidase: M949_0945.
Sinapyl alcohol <=> Syringyl lignin (R03919, EC 1.11.1.21). Catalysed by catalase-peroxidase: M949_0945.
Itaconate <=> Itaconyl-CoA. ATP + Itaconate + CoA <=> ADP + Orthophosphate + Itaconyl-CoA (R02404, EC 6.2.1.5). Catalysed by succinyl-CoA synthetase alpha subunit: M949_1755; succinyl-CoA synthetase beta subunit: M949_0743.
GTP <=> Guanosine 3'-diphosphate 5'-triphosphate. ATP + GTP <=> AMP + Guanosine 3'-diphosphate 5'-triphosphate (R00429, EC 2.7.6.5). Catalysed by GTP diphosphokinase / guanosine-3',5'-bis(diphosphate) 3'-diphosphatase: M949_0058.
Guanosine 3'-diphosphate 5'-triphosphate <=> Guanosine 3',5'-bis(diphosphate). Guanosine 3'-diphosphate 5'-triphosphate + H2O <=> Guanosine 3',5'-bis(diphosphate) + Orthophosphate (R03409, EC 3.6.1.11, 3.6.1.40). Catalysed by exopolyphosphatase / guanosine-5'-triphosphate,3'-diphosphate pyrophosphatase: M949_1844.
Guanosine 3',5'-bis(diphosphate) <=> GDP. Guanosine 3',5'-bis(diphosphate) + H2O <=> GDP + Diphosphate (R00336, EC 3.1.7.2). Catalysed by GTP diphosphokinase / guanosine-3',5'-bis(diphosphate) 3'-diphosphatase: M949_0058.
GDP <=> GTP. GTP + Pyruvate <=> GDP + Phosphoenolpyruvate (R00430, EC 2.7.1.40). Catalysed by pyruvate kinase: M949_1382.
Guanine <=> GMP. GMP + Diphosphate <=> Guanine + 5-Phospho-alpha-D-ribose 1-diphosphate (R01229, EC 2.4.2.8). Catalysed by hypoxanthine phosphoribosyltransferase: M949_0260.
Xanthine <=> Xanthosine 5'-phosphate. Xanthosine 5'-phosphate + Diphosphate <=> Xanthine + 5-Phospho-alpha-D-ribose 1-diphosphate (R02142, EC 2.4.2.8). Catalysed by hypoxanthine phosphoribosyltransferase: M949_0260.
Xanthosine 5'-phosphate <=> Xanthosine. Xanthosine 5'-phosphate + H2O <=> Xanthosine + Orthophosphate (R02719, EC 3.1.3.5). Catalysed by 5'-nucleotidase: M949_2023; 5'/3'-nucleotidase: M949_1160; 5'-nucleotidase / UDP-sugar diphosphatase: M949_2022.
Xanthosine <=> Xanthine. Xanthosine + Orthophosphate <=> Xanthine + alpha-D-Ribose 1-phosphate (R02297, EC 2.4.2.1). Catalysed by purine-nucleoside phosphorylase: M949_1702.
dGTP <=> dGMP. dGTP + H2O <=> dGMP + Diphosphate (R01855, EC 3.6.1.-). Catalysed by XTP/dITP diphosphohydrolase: M949_0263.
dGTP <=> Deoxyguanosine. dGTP + H2O <=> Deoxyguanosine + Triphosphate (R01856, EC 3.1.5.1). Catalysed by dGTPase: M949_0125.
Deoxyguanosine <=> dGMP. dGMP + H2O <=> Deoxyguanosine + Orthophosphate (R01968, EC 3.1.3.5). Catalysed by 5'-nucleotidase: M949_2023; 5'/3'-nucleotidase: M949_1160; 5'-nucleotidase / UDP-sugar diphosphatase: M949_2022.
Deoxyguanosine <=> Guanine. Deoxyguanosine + Orthophosphate <=> Guanine + 2-Deoxy-D-ribose 1-phosphate (R01969, EC 2.4.2.1). Catalysed by purine-nucleoside phosphorylase: M949_1702.
Dihydrofolate <=> Folate. Dihydrofolate + NAD+ <=> Folate + NADH + H+ (R02235, EC 1.5.1.3). Catalysed by dihydrofolate reductase: M949_0465, M949_1622.
Folate <=> Tetrahydrofolate. Tetrahydrofolate + 2 NAD+ <=> Folate + 2 NADH + 2 H+ (R00937, EC 1.5.1.3). Catalysed by dihydrofolate reductase: M949_0465, M949_1622.
Folinic acid <=> 5,10-Methenyltetrahydrofolate. ATP + Folinic acid + H+ <=> ADP + Orthophosphate + 5,10-Methenyltetrahydrofolate (R02301, EC 6.3.3.2). Catalysed by 5-formyltetrahydrofolate cyclo-ligase: M949_1393.
Tetrahydrofolate <=> 10-Formyltetrahydrofolate. L-Methionyl-tRNA + 10-Formyltetrahydrofolate <=> Tetrahydrofolate + N-Formylmethionyl-tRNA (R03940, EC 2.1.2.9). Catalysed by methionyl-tRNA formyltransferase: M949_1732.
Tetrahydrofolate <=> 5,10-Methenyltetrahydrofolate. 5'-Phosphoribosylglycinamide + 5,10-Methenyltetrahydrofolate + H2O <=> 5'-Phosphoribosyl-N-formylglycinamide + Tetrahydrofolate (R04326, EC 2.1.2.2). Catalysed by phosphoribosylglycinamide formyltransferase 1: M949_0091.
Folate <=> Tetrahydrofolate. Tetrahydrofolate + 2 NADP+ <=> Folate + 2 NADPH + 2 H+ (R00940, EC 1.5.1.3). Catalysed by dihydrofolate reductase: M949_0465, M949_1622.
Dihydrofolate <=> Folate. Dihydrofolate + NADP+ <=> Folate + NADPH + H+ (R02236, EC 1.5.1.3). Catalysed by dihydrofolate reductase: M949_0465, M949_1622.
Thiosulfate <=> Sulfite. Thiosulfate + Cyanide ion <=> Sulfite + Thiocyanate (R01931, EC 2.8.1.1). Catalysed by thiosulfate/3-mercaptopyruvate sulfurtransferase: M949_1056; thiosulfate sulfurtransferase: M949_0724, M949_1028, M949_1030, M949_1890.
Adenosine <=> Adenine. Adenosine + Orthophosphate <=> Adenine + alpha-D-Ribose 1-phosphate (R01561, EC 2.4.2.1). Catalysed by purine-nucleoside phosphorylase: M949_1702.
AMP <=> Adenine. AMP + Diphosphate <=> Adenine + 5-Phospho-alpha-D-ribose 1-diphosphate (R00190, EC 2.4.2.7). Catalysed by adenine phosphoribosyltransferase: M949_1134.
dATP <=> dADP. dATP + Pyruvate <=> dADP + Phosphoenolpyruvate (R01138, EC 2.7.1.40). Catalysed by pyruvate kinase: M949_1382.
dADP <=> dAMP. ATP + dAMP <=> ADP + dADP (R01547, EC 2.7.4.3). Catalysed by adenylate kinase: M949_0259.
dAMP <=> Deoxyadenosine. dAMP + H2O <=> Deoxyadenosine + Orthophosphate (R02088, EC 3.1.3.5). Catalysed by 5'-nucleotidase: M949_2023; 5'/3'-nucleotidase: M949_1160; 5'-nucleotidase / UDP-sugar diphosphatase: M949_2022.
Deoxyadenosine <=> Adenine. Deoxyadenosine + Orthophosphate <=> Adenine + 2-Deoxy-D-ribose 1-phosphate (R02557, EC 2.4.2.1). Catalysed by purine-nucleoside phosphorylase: M949_1702.
dAMP <=> Deoxyadenosine. ATP + Deoxyadenosine <=> ADP + dAMP (R02089, EC 2.7.1.76). Catalysed by deoxyadenosine/deoxycytidine kinase: M949_0144.
L-Methionine <=> L-Methionine S-oxide. L-Methionine + Thioredoxin disulfide + H2O <=> L-Methionine S-oxide + Thioredoxin (R02025, EC 1.8.4.14). Catalysed by L-methionine (R)-S-oxide reductase: M949_0566.
Cob(I)yrinate a,c diamide <=> Adenosyl cobyrinate a,c diamide. Cob(I)yrinate a,c diamide + ATP <=> Adenosyl cobyrinate a,c diamide + Triphosphate (R05220, EC 2.5.1.17). Catalysed by cob(I)alamin adenosyltransferase: M949_0599.
1-(5'-Phosphoribosyl)-5-amino-4-imidazolecarboxamide <=> 5-Amino-4-imidazolecarboxyamide. 1-(5'-Phosphoribosyl)-5-amino-4-imidazolecarboxamide + Diphosphate <=> 5-Amino-4-imidazolecarboxyamide + 5-Phospho-alpha-D-ribose 1-diphosphate (R04378, EC 2.4.2.7). Catalysed by adenine phosphoribosyltransferase: M949_1134.
Hypoxanthine <=> Adenine. Adenine + H2O <=> Hypoxanthine + Ammonia (R01244, EC 3.5.4.2). Catalysed by adenine deaminase: M949_1255.
Hypoxanthine <=> Deoxyinosine. Deoxyinosine + Orthophosphate <=> Hypoxanthine + 2-Deoxy-D-ribose 1-phosphate (R02748, EC 2.4.2.1). Catalysed by purine-nucleoside phosphorylase: M949_1702.
IMP <=> Hypoxanthine. IMP + Diphosphate <=> Hypoxanthine + 5-Phospho-alpha-D-ribose 1-diphosphate (R01132, EC 2.4.2.8). Catalysed by hypoxanthine phosphoribosyltransferase: M949_0260.
Dimethylallyl diphosphate <=> tRNA containing 6-isopentenyladenosine. Dimethylallyl diphosphate + tRNA adenine <=> Diphosphate + tRNA containing 6-isopentenyladenosine (R01122, EC 2.5.1.75). Catalysed by tRNA dimethylallyltransferase: M949_1198.
3-Methyl-2-oxobutanoic acid <=> [Dihydrolipoyllysine-residue (2-methylpropanoyl)transferase] S-(2-methylpropanoyl)dihydrolipoyllysine. 3-Methyl-2-oxobutanoic acid + Enzyme N6-(lipoyl)lysine <=> [Dihydrolipoyllysine-residue (2-methylpropanoyl)transferase] S-(2-methylpropanoyl)dihydrolipoyllysine + CO2 (R01701, EC 1.2.4.4). Catalysed by 2-oxoisovalerate dehydrogenase E1 component: M949_2069.
2-Oxobutanoate <=> 2-(alpha-Hydroxypropyl)thiamine diphosphate. 2-Oxobutanoate + Thiamin diphosphate <=> 2-(alpha-Hydroxypropyl)thiamine diphosphate + CO2 (R10996, EC 1.2.4.4). Catalysed by 2-oxoisovalerate dehydrogenase E1 component: M949_2069.
2-(alpha-Hydroxypropyl)thiamine diphosphate <=> Enzyme N6-(S-propyldihydrolipoyl)lysine. 2-(alpha-Hydroxypropyl)thiamine diphosphate + Enzyme N6-(lipoyl)lysine <=> Enzyme N6-(S-propyldihydrolipoyl)lysine + Thiamin diphosphate (R10997, EC 1.2.4.4). Catalysed by 2-oxoisovalerate dehydrogenase E1 component: M949_2069.
(S)-3-Methyl-2-oxopentanoic acid <=> [Dihydrolipoyllysine-residue (2-methylpropanoyl)transferase] S-(2-methylbutanoyl)dihydrolipoyllysine. (S)-3-Methyl-2-oxopentanoic acid + Enzyme N6-(lipoyl)lysine <=> [Dihydrolipoyllysine-residue (2-methylpropanoyl)transferase] S-(2-methylbutanoyl)dihydrolipoyllysine + CO2 (R04225, EC 1.2.4.4). Catalysed by 2-oxoisovalerate dehydrogenase E1 component: M949_2069.
D-Fructose 1-phosphate <=> Glycerone phosphate. D-Fructose 1-phosphate <=> Glycerone phosphate + D-Glyceraldehyde (R02568, EC 4.1.2.13). Catalysed by fructose-bisphosphate aldolase, class II: M949_1422.
beta-D-Glucose <=> beta-D-Glucose 6-phosphate. ATP + beta-D-Glucose <=> ADP + beta-D-Glucose 6-phosphate (R01600, EC 2.7.1.2). Catalysed by glucokinase: M949_0763; glucokinase: M949_0988.
alpha-D-Glucose <=> Dextrin. Dextrin + H2O <=> D-Glucose + Dextrin (R01791, EC 3.2.1.3). Catalysed by glucan 1,4-alpha-glucosidase: M949_0302.
CTP <=> CMP. CTP + H2O <=> CMP + Diphosphate (R00515, EC 3.6.1.-). Catalysed by nucleoside triphosphate pyrophosphatase: M949_1429.
CMP <=> Cytidine. CMP + H2O <=> Cytidine + Orthophosphate (R00511, EC 3.1.3.5). Catalysed by 5'-nucleotidase: M949_2023; 5'/3'-nucleotidase: M949_1160; 5'-nucleotidase / UDP-sugar diphosphatase: M949_2022.
Cytidine <=> Uridine. Cytidine + H2O <=> Uridine + Ammonia (R01878, EC 3.5.4.5). Catalysed by cytidine deaminase: M949_2113.
CMP <=> Cytidine. ATP + Cytidine <=> ADP + CMP (R00513, EC 2.7.1.48). Catalysed by uridine kinase: M949_0022.
CMP <=> Cytidine. UTP + Cytidine <=> UDP + CMP (R00516). Catalysed by uridine kinase: M949_0022.
CMP <=> Cytidine. GTP + Cytidine <=> GDP + CMP (R00517, EC 2.7.1.48). Catalysed by uridine kinase: M949_0022.
CMP <=> Cytidine. dATP + Cytidine <=> dADP + CMP (R01548). Catalysed by uridine kinase: M949_0022.
CMP <=> Cytidine. dGTP + Cytidine <=> dGDP + CMP (R02091). Catalysed by uridine kinase: M949_0022.
CMP <=> Cytidine. dCTP + Cytidine <=> dCDP + CMP (R02371). Catalysed by uridine kinase: M949_0022.
CMP <=> Cytidine. dUTP + Cytidine <=> dUDP + CMP (R02372). Catalysed by uridine kinase: M949_0022.
CDP <=> CMP. ATP + CMP <=> ADP + CDP (R00512, EC 2.7.4.25). Catalysed by CMP/dCMP kinase: M949_1912.
dUMP <=> dCMP. dCMP + H2O <=> dUMP + Ammonia (R01663, EC 3.5.4.12). Catalysed by dCMP deaminase: M949_0900.
L-Serine <=> Dehydroalanine. L-Serine <=> Dehydroalanine + H2O (R00590, EC 4.3.1.17). Catalysed by L-serine dehydratase: M949_0607.
L-Serine <=> L-Cysteine. L-Serine + Hydrogen sulfide <=> L-Cysteine + H2O (R00891, EC 4.2.1.22). Catalysed by cystathionine beta-synthase: M949_1970.
L-Serine <=> 5,10-Methylenetetrahydromethanopterin. L-Serine + 5,6,7,8-Tetrahydromethanopterin <=> 5,10-Methylenetetrahydromethanopterin + Glycine + H2O (R09099, EC 2.1.2.1). Catalysed by glycine hydroxymethyltransferase: M949_1590.
N-Acetyl-D-glucosamine <=> N-Acetyl-alpha-D-glucosamine 1-phosphate. N-Acetyl-D-glucosamine + ATP <=> N-Acetyl-alpha-D-glucosamine 1-phosphate + ADP (R08968, EC 2.7.1.162, 2.7.1.-). Catalysed by N-acetylmuramate 1-kinase: M949_0912.
Chitobiose <=> N-Acetyl-D-glucosamine. Chitobiose + H2O <=> 2 N-Acetyl-D-glucosamine (R00022, EC 3.2.1.52). Catalysed by beta-N-acetylhexosaminidase: M949_0863.
Uroporphyrinogen I <=> Coproporphyrinogen I. Uroporphyrinogen I <=> Coproporphyrinogen I + 4 CO2 (R04972, EC 4.1.1.37). Catalysed by uroporphyrinogen decarboxylase: M949_0967.
alpha-D-Ribose 1-phosphate <=> D-Ribose 5-phosphate (R01057, EC 5.4.2.2). Catalysed by phosphoglucomutase: M949_1678.
UMP <=> UTP. UTP + H2O <=> UMP + Diphosphate (R00662, EC 3.6.1.-). Catalysed by nucleoside triphosphate pyrophosphatase: M949_1429.
UMP <=> Uridine. UMP + H2O <=> Uridine + Orthophosphate (R00963, EC 3.1.3.5). Catalysed by 5'-nucleotidase: M949_2023; 5'/3'-nucleotidase: M949_1160; 5'-nucleotidase / UDP-sugar diphosphatase: M949_2022.
UMP <=> Uracil. UMP + Diphosphate <=> Uracil + 5-Phospho-alpha-D-ribose 1-diphosphate (R00966, EC 2.4.2.9). Catalysed by uracil phosphoribosyltransferase: M949_0790.
UMP <=> Uridine. UTP + Uridine <=> UDP + UMP (R00967). Catalysed by uridine kinase: M949_0022.
UMP <=> Uridine. GTP + Uridine <=> GDP + UMP (R00968, EC 2.7.1.48). Catalysed by uridine kinase: M949_0022.
UMP <=> Uridine. ITP + Uridine <=> IDP + UMP (R00970). Catalysed by uridine kinase: M949_0022.
UMP <=> Uridine. dGTP + Uridine <=> dGDP + UMP (R01880). Catalysed by uridine kinase: M949_0022.
UMP <=> Uridine. dTTP + Uridine <=> dTDP + UMP (R02097). Catalysed by uridine kinase: M949_0022.
UMP <=> Uridine. dCTP + Uridine <=> dCDP + UMP (R02327). Catalysed by uridine kinase: M949_0022.
UMP <=> Uridine. dUTP + Uridine <=> dUDP + UMP (R02332). Catalysed by uridine kinase: M949_0022.
Thiamin diphosphate <=> Thiamin monophosphate. Thiamin diphosphate + H2O <=> Thiamin monophosphate + Orthophosphate (R00615, EC 3.6.1.-). Catalysed by ribosome biogenesis GTPase / thiamine phosphate phosphatase: M949_0020.
Thiamin diphosphate <=> Thiamin triphosphate. Thiamin diphosphate + ADP <=> Thiamin triphosphate + AMP (R11319, EC 2.7.4.3). Catalysed by adenylate kinase: M949_0259.

Name of this pathway: Metabolic pathways - Riemerella anatipestifer CH3
KEGG pathway rat01100
